One subsystem of UTI89 (AuReMe/MeneVal), a genome-scale metabolic model of an organism or community that the file does not name: 7 reactions and 16 genes.

reaction | equation | compartment | EC | gene rule | PMID
enolase | 2-phospho-D-glycerate <=> H2O + phosphoenolpyruvate | cytosol | - | (UTI89_C1768) or (UTI89_C3148) or (UTI89_C4552) | -
pyruvate kinase I | H+ + phosphoenolpyruvate + ADP => pyruvate + ATP | cytosol | - | (UTI89_C2058) or (UTI89_C1868) | -
D-lactate dehydrogenase | (R)-lactate + NAD+ <=> pyruvate + NADH + H+ | cytosol | - | (UTI89_C2407) or (UTI89_C1623) | -
transketolase II | D-erythrose 4-phosphate + D-xylulose 5-phosphate <=> β-D-fructofuranose 6-phosphate + D-glyceraldehyde 3-phosphate | cytosol | - | (UTI89_C2789 and UTI89_C4400) or (UTI89_C3323) or (UTI89_C4400) or (UTI89_C2789) | -
glyceraldehyde-3-phosphate dehydrogenase A | D-glyceraldehyde 3-phosphate + phosphate + NAD+ <=> H+ + 3-phospho-D-glyceroyl phosphate + NADH | cytosol | - | (UTI89_C1638) or (UTI89_C1975) | -
phosphoglycerate kinase | 3-phospho-D-glycerate + ATP <=> 3-phospho-D-glyceroyl phosphate + ADP | cytosol | - | UTI89_C3309 | -
2,3-bisphosphoglycerate-independent phosphoglycerate mutase | 2-phospho-D-glycerate <=> 3-phospho-D-glycerate | cytosol | - | (UTI89_C4157) or (UTI89_C0752) or (UTI89_C5168) | -

Subsystem: superpathway of glucose and xylose degradation